Porphyrin metabolism - Burkholderia mallei NCTC 10229
KEGG pathway bml00860
Organism: Burkholderia mallei NCTC 10229 (Prokaryotes > Bacteria > Betaproteobacteria > Burkholderia)
Derived from the reference map by orthology, which does not show that the pathway is active here.
Class: Metabolism > Metabolism of cofactors and vitamins

Porphyrins are a group of chemical compounds with the backbone ring structure consisting of four linked pyrrole units. Metal complexes of porphyrins, as well as those of corrinoids with the one-carbon shorter ring structure, play important biological roles. They include iron-containing heme, magnesium-containing chlorophyll, nickel-containing coenzyme F430 and cobalt-containing cobamide (such as vitamin B12 coenzyme) as shown in this map.

Heme biosynthesis, plants and bacteria, glutamate => heme (module M00121, complete in this genome):
Step 1: L-Glutamate => L-Glutamyl-tRNA(Glu). tRNA(Glu) + L-Glutamate + ATP <=> L-Glutamyl-tRNA(Glu) + Diphosphate + AMP (R05578, EC 6.1.1.17). Catalysed by glutamyl-tRNA synthetase: gltX (BMA10229_A3210).
Step 2: L-Glutamyl-tRNA(Glu) => (S)-4-Amino-5-oxopentanoate. L-Glutamyl-tRNA(Glu) + NADPH + H+ <=> (S)-4-Amino-5-oxopentanoate + tRNA(Glu) + NADP+ (R04109, EC 1.2.1.70). Catalysed by glutamyl-tRNA reductase: hemA (BMA10229_0971).
Step 3: (S)-4-Amino-5-oxopentanoate => 5-Aminolevulinate. 5-Aminolevulinate <=> (S)-4-Amino-5-oxopentanoate (R02272, EC 5.4.3.8). Catalysed by glutamate-1-semialdehyde 2,1-aminomutase: hemL (BMA10229_A2601), BMA10229_1271.
Step 4: 5-Aminolevulinate => Porphobilinogen. 2 5-Aminolevulinate <=> Porphobilinogen + 2 H2O (R00036, EC 4.2.1.24). Catalysed by porphobilinogen synthase: hemB (BMA10229_A1954).
Step 5: Porphobilinogen => Hydroxymethylbilane. 4 Porphobilinogen + H2O <=> Hydroxymethylbilane + 4 Ammonia (R00084, EC 2.5.1.61). Catalysed by hydroxymethylbilane synthase: hemC (BMA10229_A3000).
Step 6: Hydroxymethylbilane => Uroporphyrinogen III. Hydroxymethylbilane <=> Uroporphyrinogen III + H2O (R03165, EC 4.2.1.75). Catalysed by uroporphyrinogen III methyltransferase / synthase: BMA10229_A3001.
Step 7: Uroporphyrinogen III => Coproporphyrinogen III. Uroporphyrinogen III <=> Coproporphyrinogen III + 4 CO2 (R03197, EC 4.1.1.37). Catalysed by uroporphyrinogen decarboxylase: hemE (BMA10229_A1580).
Step 8: Coproporphyrinogen III => Protoporphyrinogen IX. Coproporphyrinogen III + Oxygen <=> Protoporphyrinogen IX + 2 CO2 + 2 H2O (R03220, EC 1.3.3.3). Catalysed by coproporphyrinogen III oxidase: hemF (BMA10229_A0794). Alternatively: Coproporphyrinogen III + 2 S-Adenosyl-L-methionine <=> Protoporphyrinogen IX + 2 CO2 + 2 L-Methionine + 2 5'-Deoxyadenosine (R06895, EC 1.3.98.3). Catalysed by oxygen-independent coproporphyrinogen III oxidase: hemN-1 (BMA10229_A2893), hemN-2 (BMA10229_A2571).
Step 9: Protoporphyrinogen IX => Protoporphyrin. Protoporphyrinogen IX + 3 Oxygen <=> Protoporphyrin + 3 Hydrogen peroxide (R03222, EC 1.3.3.4). Catalysed by protoporphyrinogen/coproporphyrinogen III oxidase: BMA10229_0286. Alternatively: Protoporphyrinogen IX + 3 Acceptor <=> Protoporphyrin + 3 Reduced acceptor (R12605, EC 1.3.99.-). Catalysed by protoporphyrinogen IX oxidase: BMA10229_A1225.
Step 10: Protoporphyrin => Heme. Protoporphyrin + Fe2+ <=> Heme + 2 H+ (R00310, EC 4.98.1.1). Catalysed by protoporphyrin/coproporphyrin ferrochelatase: hemH (BMA10229_A1104).

Cobalamin biosynthesis, cobyrinate a,c-diamide => cobalamin (module M00122, complete in this genome):
Step 1: Cob(II)yrinate a,c diamide => Adenosyl cobyrinate a,c diamide. 2 ATP + 2 Cob(II)yrinate a,c diamide + [Reduced NADPH---hemoprotein reductase] <=> 2 Triphosphate + 2 Adenosyl cobyrinate a,c diamide + [Oxidized NADPH---hemoprotein reductase] (R12184, EC 2.5.1.17). Catalysed by cob(I)alamin adenosyltransferase: BMA10229_A1194; cob(I)alamin adenosyltransferase: cobO (BMA10229_A0281).
Step 2: Adenosyl cobyrinate a,c diamide => Adenosyl cobyrinate hexaamide. Adenosyl cobyrinate a,c diamide + 4 L-Glutamine + 4 ATP + 4 H2O <=> Adenosyl cobyrinate hexaamide + 4 L-Glutamate + 4 Orthophosphate + 4 ADP (R05225, EC 6.3.5.10). Catalysed by adenosylcobyric acid synthase: cobQ (BMA10229_A2971).
Step 3: Adenosyl cobyrinate hexaamide => Adenosyl cobinamide. ATP + Adenosyl cobyrinate hexaamide + (R)-1-Aminopropan-2-ol <=> ADP + Orthophosphate + Adenosyl cobinamide (R07302, EC 6.3.1.10). Catalysed by cobalamin biosynthesis protein CobC: BMA10229_A2968; adenosylcobinamide-phosphate synthase: cobD (BMA10229_A2969), BMA10229_A0912.
Step 4: Adenosyl cobinamide => Adenosyl cobinamide phosphate. Adenosyl cobinamide + ATP <=> Adenosyl cobinamide phosphate + ADP (R05221, EC 2.7.1.156). Catalysed by adenosylcobinamide kinase / adenosylcobinamide-phosphate guanylyltransferase: cobU (BMA10229_A2970). Alternatively: Adenosyl cobinamide + GTP <=> Adenosyl cobinamide phosphate + GDP (R06558, EC 2.7.1.156). Catalysed by adenosylcobinamide kinase / adenosylcobinamide-phosphate guanylyltransferase: cobU.
  Alternative to steps 3-4: Adenosyl cobyrinate hexaamide => Adenosyl cobinamide phosphate. Adenosyl cobyrinate hexaamide + D-1-Aminopropan-2-ol O-phosphate + ATP <=> Adenosyl cobinamide phosphate + ADP + Orthophosphate (R06529, EC 6.3.1.10). Catalysed by cobalamin biosynthesis protein CobC: BMA10229_A2968; adenosylcobinamide-phosphate synthase: cobD, BMA10229_A0912.
Step 5: Adenosyl cobinamide phosphate => Adenosine-GDP-cobinamide. Adenosyl cobinamide phosphate + GTP <=> Adenosine-GDP-cobinamide + Diphosphate (R05222, EC 2.7.7.62). Catalysed by adenosylcobinamide kinase / adenosylcobinamide-phosphate guanylyltransferase: cobU.
Step 6: New starting compound: Dimethylbenzimidazole => N1-(5-Phospho-alpha-D-ribosyl)-5,6-dimethylbenzimidazole. Nicotinate D-ribonucleotide + Dimethylbenzimidazole <=> Nicotinate + N1-(5-Phospho-alpha-D-ribosyl)-5,6-dimethylbenzimidazole + H+ (R04148, EC 2.4.2.21). Catalysed by nicotinate-nucleotide--dimethylbenzimidazole phosphoribosyltransferase: cobT (BMA10229_A2962).
Step 7: N1-(5-Phospho-alpha-D-ribosyl)-5,6-dimethylbenzimidazole => alpha-Ribazole. N1-(5-Phospho-alpha-D-ribosyl)-5,6-dimethylbenzimidazole + H2O <=> alpha-Ribazole + Orthophosphate (R04594, EC 3.1.3.73). Catalysed by alpha-ribazole phosphatase: BMA10229_A2964.
Step 8: Adenosine-GDP-cobinamide + alpha-Ribazole => Cobamide coenzyme. Cobamide coenzyme + GMP <=> Adenosine-GDP-cobinamide + alpha-Ribazole (R05223, EC 2.7.8.26). Catalysed by adenosylcobinamide-GDP ribazoletransferase: cobS (BMA10229_A2963).

Cobalamin biosynthesis, anaerobic, uroporphyrinogen III => sirohydrochlorin => cobyrinate a,c-diamide (module M00924, partly present):
Step 1: Uroporphyrinogen III => Precorrin 2. 2 S-Adenosyl-L-methionine + Uroporphyrinogen III <=> 2 S-Adenosyl-L-homocysteine + Precorrin 2 (R03194, EC 2.1.1.107). Catalysed by uroporphyrin-III C-methyltransferase: cobA-1 (BMA10229_A2942), cobA-2 (BMA10229_0334); uroporphyrinogen III methyltransferase / synthase: BMA10229_A3001.
Step 2: Precorrin 2 => Sirohydrochlorin. Reaction R03947. No gene is listed for this step.
Step 3: Sirohydrochlorin => Cobalt-sirohydrochlorin. Sirohydrochlorin + Cobalt ion <=> Cobalt-sirohydrochlorin + 2 H+ (R05807, EC 4.99.1.3). Catalysed by sirohydrochlorin cobaltochelatase: BMA10229_A2943.
Step 4: Cobalt-sirohydrochlorin => Cobalt-factor III. Cobalt-sirohydrochlorin + S-Adenosyl-L-methionine <=> Cobalt-factor III + S-Adenosyl-L-homocysteine (R05808, EC 2.1.1.151). Catalysed by precorrin-2/cobalt-factor-2 C20-methyltransferase: cobI (BMA10229_A0266).
Step 5: Cobalt-factor III => Cobalt-precorrin 4. S-Adenosyl-L-methionine + Cobalt-factor III + Reduced acceptor <=> S-Adenosyl-L-homocysteine + Cobalt-precorrin 4 + Acceptor (R11580, EC 2.1.1.272). Catalysed by cobalt-precorrin 5A hydrolase / cobalt-factor III methyltransferase / precorrin-3B C17-methyltransferase: cbiG_cobJ (BMA10229_A0267).
Step 6: Cobalt-precorrin 4 => Cobalt-precorrin 5A. Cobalt-precorrin 4 + S-Adenosyl-L-methionine <=> Cobalt-precorrin 5A + S-Adenosyl-L-homocysteine (R05810, EC 2.1.1.271). Catalysed by precorrin-4/cobalt-precorrin-4 C11-methyltransferase: cobM (BMA10229_A0259).
Step 7: Cobalt-precorrin 5A => Cobalt-precorrin 5B. Cobalt-precorrin 5A + H2O <=> Cobalt-precorrin 5B + Acetaldehyde (R07772, EC 3.7.1.12). Catalysed by cobalt-precorrin 5A hydrolase: BMA10229_A0280; cobalt-precorrin 5A hydrolase / cobalt-factor III methyltransferase / precorrin-3B C17-methyltransferase: cbiG_cobJ.
Step 8: Cobalt-precorrin 5B => Cobalt-precorrin 6. Reaction R07773. No gene is listed for this step.
Step 9: Cobalt-precorrin 6 => Cobalt-dihydro-precorrin 6. Cobalt-precorrin 6 + NADH + H+ <=> Cobalt-dihydro-precorrin 6 + NAD+ (R05812, EC 1.3.1.106). Catalysed by precorrin-6A/cobalt-precorrin-6A reductase: cobK (BMA10229_A0260).
Step 10: Cobalt-dihydro-precorrin 6 => Cobalt-precorrin 7. Cobalt-dihydro-precorrin 6 + S-Adenosyl-L-methionine <=> Cobalt-precorrin 7 + S-Adenosyl-L-homocysteine + CO2 (R07774, EC 2.1.1.196). Catalysed by precorrin-6B C5,15-methyltransferase / cobalt-precorrin-6B C5,C15-methyltransferase: cobL (BMA10229_A0262).
Step 11: Cobalt-precorrin 7 => Cobalt-precorrin 8. Cobalt-precorrin 7 + S-Adenosyl-L-methionine <=> Cobalt-precorrin 8 + S-Adenosyl-L-homocysteine (R07775, EC 2.1.1.289). Catalysed by precorrin-6B C5,15-methyltransferase / cobalt-precorrin-6B C5,C15-methyltransferase: cobL.
Step 12: Cobalt-precorrin 8 <=> Cobyrinate (R05814, EC 5.4.99.60). Catalysed by precorrin-8X/cobalt-precorrin-8 methylmutase: cobH (BMA10229_A0265).
Step 13: Cobyrinate => Cob(II)yrinate a,c diamide. Cobyrinate + 2 L-Glutamine + 2 ATP + 2 H2O <=> Cob(II)yrinate a,c diamide + 2 L-Glutamate + 2 ADP + 2 Orthophosphate (R05815, EC 6.3.5.11). Catalysed by cobyrinic acid a,c-diamide synthase: cobB (BMA10229_A0282).

Cobalamin biosynthesis, aerobic, uroporphyrinogen III => precorrin 2 => cobyrinate a,c-diamide (module M00925, partly present):
Step 1: Uroporphyrinogen III => Precorrin 2. Reaction R03194 (cobA-1, cobA-2, BMA10229_A3001), as in step 1 of module M00924.
Step 2: Precorrin 2 => Precorrin 3A. S-Adenosyl-L-methionine + Precorrin 2 <=> S-Adenosyl-L-homocysteine + Precorrin 3A + H+ (R03948, EC 2.1.1.130). Catalysed by precorrin-2/cobalt-factor-2 C20-methyltransferase: cobI.
Step 3: Precorrin 3A => Precorrin 3B. Precorrin 3A + Oxygen + NADH + H+ <=> Precorrin 3B + NAD+ + H2O (R05217, EC 1.14.13.83). Catalysed by precorrin-3B synthase: cobG (BMA10229_A0264).
Step 4: Precorrin 3B => Precorrin 4. S-Adenosyl-L-methionine + Precorrin 3B <=> S-Adenosyl-L-homocysteine + Precorrin 4 (R05180, EC 2.1.1.131). Catalysed by cobalt-precorrin 5A hydrolase / cobalt-factor III methyltransferase / precorrin-3B C17-methyltransferase: cbiG_cobJ.
Step 5: Precorrin 4 => Precorrin 5. S-Adenosyl-L-methionine + Precorrin 4 <=> S-Adenosyl-L-homocysteine + Precorrin 5 (R05181, EC 2.1.1.133). Catalysed by precorrin-4/cobalt-precorrin-4 C11-methyltransferase: cobM.
Step 6: Precorrin 5 => Precorrin 6X. Reaction R05219. No gene is listed for this step.
Step 7: Precorrin 6X => Precorrin 6Y. Precorrin 6Y + NADP+ <=> Precorrin 6X + NADPH + H+ (R05150, EC 1.3.1.54). Catalysed by precorrin-6A/cobalt-precorrin-6A reductase: cobK.
Step 8: Precorrin 6Y => Precorrin 8X. 2 S-Adenosyl-L-methionine + Precorrin 6Y <=> 2 S-Adenosyl-L-homocysteine + Precorrin 8X + CO2 (R05149, EC 2.1.1.132). Catalysed by precorrin-6B C5,15-methyltransferase / cobalt-precorrin-6B C5,C15-methyltransferase: cobL.
Step 9: Precorrin 8X <=> Hydrogenobyrinate (R05177, EC 5.4.99.61). Catalysed by precorrin-8X/cobalt-precorrin-8 methylmutase: cobH.
Step 10: Hydrogenobyrinate => Hydrogenobyrinate a,c diamide. Hydrogenobyrinate + 2 L-Glutamine + 2 ATP + 2 H2O <=> Hydrogenobyrinate a,c diamide + 2 Orthophosphate + 2 L-Glutamate + 2 ADP (R05224, EC 6.3.5.9). Catalysed by cobyrinic acid a,c-diamide synthase: cobB.
Step 11: Hydrogenobyrinate a,c diamide => Cob(II)yrinate a,c diamide. Hydrogenobyrinate a,c diamide + Cobalt ion + ATP + H2O <=> Cob(II)yrinate a,c diamide + Orthophosphate + ADP + H+ (R05227, EC 6.6.1.2). Catalysed by cobaltochelatase CobN: BMA10229_A0277.

Heme biosynthesis, bacteria, glutamyl-tRNA => coproporphyrin III => heme (module M00926, partly present):
Step 1: L-Glutamyl-tRNA(Glu) => (S)-4-Amino-5-oxopentanoate. Reaction R04109 (hemA), as in step 2 of module M00121.
Step 2: (S)-4-Amino-5-oxopentanoate => 5-Aminolevulinate. Reaction R02272 (hemL, BMA10229_1271), as in step 3 of module M00121.
Step 3: 5-Aminolevulinate => Porphobilinogen. Reaction R00036 (hemB), as in step 4 of module M00121.
Step 4: Porphobilinogen => Hydroxymethylbilane. Reaction R00084 (hemC), as in step 5 of module M00121.
Step 5: Hydroxymethylbilane => Uroporphyrinogen III. Reaction R03165 (BMA10229_A3001), as in step 6 of module M00121.
Step 6: Uroporphyrinogen III => Coproporphyrinogen III. Reaction R03197 (hemE), as in step 7 of module M00121.
Step 7: Coproporphyrinogen III => Coproporphyrin III. Coproporphyrinogen III + 3 Oxygen <=> Coproporphyrin III + 3 Hydrogen peroxide (R04178, EC 1.3.3.15). Catalysed by protoporphyrinogen/coproporphyrinogen III oxidase: BMA10229_0286.
Step 8: Coproporphyrin III => Fe-coproporphyrin III. Fe-coproporphyrin III + 2 H+ <=> Coproporphyrin III + Fe2+ (R11329, EC 4.99.1.9). Catalysed by protoporphyrin/coproporphyrin ferrochelatase: hemH.
Step 9: Fe-coproporphyrin III => Heme. Reaction R11522. No gene is listed for this step.

Further reactions:
  Cob(I)yrinate a,c diamide => Adenosyl cobyrinate a,c diamide. Cob(I)yrinate a,c diamide + ATP <=> Adenosyl cobyrinate a,c diamide + Triphosphate (R05220, EC 2.5.1.17). Catalysed by cob(I)alamin adenosyltransferase: BMA10229_A1194; cob(I)alamin adenosyltransferase: cobO.
  Uroporphyrinogen I => Coproporphyrinogen I. Uroporphyrinogen I <=> Coproporphyrinogen I + 4 CO2 (R04972, EC 4.1.1.37). Catalysed by uroporphyrinogen decarboxylase: hemE.
  Protoporphyrin => Magnesium protoporphyrin. ATP + Protoporphyrin + Magnesium cation + H2O <=> ADP + Orthophosphate + Magnesium protoporphyrin + 2 H+ (R03877, EC 6.6.1.1). Catalysed by magnesium chelatase subunit I: BMA10229_A0275.
  Fe2+ => Fe3+. Oxygen + 4 Fe2+ + 4 H+ <=> 4 Fe3+ + 2 H2O (R00078, EC 1.16.3.1). Catalysed by bacterioferritin: bfr (BMA10229_1086).
  Heme => Heme O. Heme + H2O + trans,trans-Farnesyl diphosphate <=> Heme O + Diphosphate (R07411, EC 2.5.1.141). Catalysed by heme o synthase: BMA10229_A1432.
  Heme O => Heme A. Heme O + H2O + 2 Acceptor <=> Heme A + 2 Reduced acceptor (R07412, EC 1.17.99.9). Catalysed by heme a synthase: BMA10229_A1431.
  Heme => Biliverdin-IX-delta + Fe2+. Heme + 3 Reduced acceptor + 3 Oxygen <=> Biliverdin-IX-delta + CO + Fe2+ + 3 Acceptor + 3 H2O (R11816, EC 1.14.99.58). Catalysed by heme oxygenase (biliverdin-IX-beta and delta-forming): BMA10229_A1637.
  Heme => Biliverdin-IX-beta + Fe2+. Heme + 3 Reduced acceptor + 3 Oxygen <=> Biliverdin-IX-beta + CO + Fe2+ + 3 Acceptor + 3 H2O (R11817, EC 1.14.99.58). Catalysed by heme oxygenase (biliverdin-IX-beta and delta-forming): BMA10229_A1637.
  Cob(I)alamin => Cobamide coenzyme. ATP + Cob(I)alamin <=> Triphosphate + Cobamide coenzyme (R01492, EC 2.5.1.17). Catalysed by cob(I)alamin adenosyltransferase: BMA10229_A1194; cob(I)alamin adenosyltransferase: cobO.
  Cobinamide => Adenosyl cobinamide. ATP + Cobinamide <=> Triphosphate + Adenosyl cobinamide (R07268, EC 2.5.1.17). Catalysed by cob(I)alamin adenosyltransferase: BMA10229_A1194; cob(I)alamin adenosyltransferase: cobO.

Compounds on the reference map, across all species:
L-Glutamate; Heme; Glycine; L-Threonine; Cobamide coenzyme; 5-Aminolevulinate; Bilirubin; Biliverdin; Cytochrome c; Cob(II)alamin; Siroheme; Cob(I)alamin; Porphobilinogen; Aquacob(III)alamin; Hydroxymethylbilane; Uroporphyrinogen III; Protoporphyrinogen IX; Hemoglobin; Chlorophyllide; Protoporphyrin; Precorrin 2; Uroporphyrin III; 4,5-Dioxopentanoate; Cyanocobalamin; Protochlorophyllide; L-Glutamyl-tRNA(Glu); Transferrin[Fe(II)]2; Dimethylbenzimidazole; Transferrin[Fe(III)]2; (R)-1-Aminopropan-2-ol; Coproporphyrinogen III; Aminoimidazole ribotide; Magnesium protoporphyrin; (S)-4-Amino-5-oxopentanoate; D-1-Aminopropan-2-ol O-phosphate; Magnesium protoporphyrin monomethyl ester; N1-(5-Phospho-alpha-D-ribosyl)-5,6-dimethylbenzimidazole; Chlorophyll a; Chlorophyll b; Uroporphyrinogen I; Uroporphyrin I; Coproporphyrinogen I; Coproporphyrin I; Coproporphyrin III; Precorrin 3A; Cobyrinate; Cobinamide; alpha-Ribazole; Coenzyme F430; Sirohydrochlorin; Apoferritin; Apotransferrin; Oxyhemoglobin; Myoglobin; Cytochrome a; Catalase; Peroxidase; (3Z)-Phycocyanobilin; Bilirubin beta-diglucuronide; L-Urobilinogen; I-Urobilinogen; D-Urobilinogen; L-Urobilin; Urobilin; D-Urobilin; Pheophytin a; Bacteriopheophytin; (3Z)-Phycoerythrobilin; (3Z)-Phytochromobilin; Precorrin 6Y; Precorrin 6X; Hydrogenobyrinate; Precorrin 3B; Precorrin 4; Precorrin 8X; Precorrin 5; Hydrogenobyrinate a,c diamide; Cob(II)yrinate a,c diamide; Cob(I)yrinate a,c diamide; Adenosyl cobyrinate a,c diamide; Adenosyl cobyrinate hexaamide; Adenosyl cobinamide; Adenosyl cobinamide phosphate; Adenosine-GDP-cobinamide; Bacteriochlorophyll a; Bacteriochlorophyll b; Cobalt-sirohydrochlorin; Cobalt-precorrin 4; Cobalt-precorrin 6; Cobalt-dihydro-precorrin 6; Cobalt-precorrin 8; 15,16-Dihydrobiliverdin; 13(1)-Hydroxy-magnesium-protoporphyrin IX 13-monomethyl ester; 13(1)-Oxo-magnesium-protoporphyrin IX 13-monomethyl ester; Divinylprotochlorophyllide; Divinyl chlorophyllide a; Divinylchlorophyll a; Zn-Bacteriochlorophyll a; L-Threonine O-3-phosphate; Fe2+; Fe3+; Heme A; Heme O; Cobalt-precorrin 5A; Cobalt-precorrin 5B; Cobalt-precorrin 7; 7(1)-Hydroxychlorophyllide a; Chlorophyllide b; Cobalt-factor III; Pheophorbide a; Red chlorophyll catabolite; Pyropheophorbide a; Primary fluorescent chlorophyll catabolite; 7(1)-Hydroxychlorophyll a; 3-Vinylbacteriochlorophyllide a; 3-Hydroxyethylbacteriochlorophyllide a; 3-Hydroxyethylchlorophyllide a; Bacteriochlorophyllide a; Bacteriochlorophyllide b; 8-Ethyl-12-methyl-3-vinylbacteriochlorophyllide d; Bacteriochlorophyllide d; Bacteriochlorophyllide c; Bacteriochlorophyll d; Bacteriochlorophyll c; Ferritin; 5-Oxo-delta-bilirubin; Geranylgeranyl bacteriochlorophyllide a; Fe-coproporphyrin III; 8,12-Diethyl-3-vinylbacteriochlorophyllide d; 12-Ethyl-8-propyl-3-vinylbacteriochlorophyllide d; 12-Ethyl-8-isobutyl-3-vinylbacteriochlorophyllide d; 8-Ethyl-12-methylbacteriochlorophyllide d; 8,12-Diethylbacteriochlorophyllide d; 12-Ethyl-8-propylbacteriochlorophyllide d; 12-Ethyl-8-isobutylbacteriochlorophyllide d; Geranylgeranyl bacteriochlorophyllide b; Nickel-sirohydrochlorin; Nickel-sirohydrochlorin a,c-diamide; 15,17(3)-Seco-F430-17(3)-acid; Bacteriochlorophyllide e; Biliverdin-IX-delta; Biliverdin-IX-beta; 5-Hydroxybenzimidazole; 12,18-Didecarboxysiroheme; Dihydro-heme d1; Heme d1; 5-Methoxybenzimidazole; 5-Methoxy-6-methylbenzimidazole

Modules complete in this genome:
  Heme biosynthesis, plants and bacteria, glutamate => heme (M00121)
  Cobalamin biosynthesis, cobyrinate a,c-diamide => cobalamin (M00122)

Related pathways:
  Purine metabolism; Alanine, aspartate and glutamate metabolism; Glycine, serine and threonine metabolism; Riboflavin metabolism
